Cardiolipin Biosynthesis CL(18:2(9Z,12Z)/18:0/18:4(6Z,9Z,12Z,15Z)/18:2(9Z,12Z)) (SMP0217282)

Organism: Homo sapiens
Category: Metabolite Pathway / Metabolic

Summary
Cardiolipin (CL) is an important component of the inner mitochondrial membrane where it constitutes about 20% of the total lipid composition. It is essential for the optimal function of numerous enzymes that are involved in mitochondrial energy metabolism (Wikipedia). Cardiolipin biosynthesis occurs mainly in the mitochondria, but there also exists an alternative synthesis route for CDP-diacylglycerol that takes place in the endoplasmic reticulum. This second route may supplement this pathway. All membrane-localized enzymes are coloured dark green in the image. First, dihydroxyacetone phosphate (or glycerone phosphate) from glycolysis is used by the cytosolic enzyme glycerol-3-phosphate dehydrogenase [NAD(+)] to synthesize sn-glycerol 3-phosphate. Second, the mitochondrial outer membrane enzyme glycerol-3-phosphate acyltransferase esterifies an acyl-group to the sn-1 position of sn-glycerol 3-phosphate to form 1-acyl-sn-glycerol 3-phosphate (lysophosphatidic acid or LPA). Third, the enzyme 1-acyl-sn-glycerol-3-phosphate acyltransferase converts LPA into phosphatidic acid (PA or 1,2-diacyl-sn-glycerol 3-phosphate) by esterifying an acyl-group to the sn-2 position of the glycerol backbone. PA is then transferred to the inner mitochondrial membrane to continue cardiolipin synthesis. Fourth, magnesium-dependent phosphatidate cytidylyltransferase catalyzes the conversion of PA into CDP-diacylglycerol. Fifth, CDP-diacylglycerol--glycerol-3-phosphate 3-phosphatidyltransferase synthesizes phosphatidylglycerophosphate (PGP). Sixth, phosphatidylglycerophosphatase and protein-tyrosine phosphatase dephosphorylates PGP to form phosphatidylglycerol (PG). Last, cardiolipin synthase catalyzes the synthesis of cardiolipin by transferring a phosphatidyl group from a second CDP-diacylglycerol to PG. It requires a divalent metal cation cofactor.

References
PMID 16678169, PMID 21173190, PMID 22409430, PMID 18238778, PMID 16460752, PMID 24549054, PMID 7772607, PMID 14702039, PMID 17974005